One subsystem of Path2Models BMID000000141177, a genome-scale metabolic model of Buchnera aphidicola subsp. Baizongia pistaciae (strain Bp): 4 reactions and 3 genes.
The model assigns no subsystems; reactions are grouped by the KEGG pathway of their KEGG reaction, so a group may be only a fragment of its pathway. Arrows are two-way because the pipeline did not curate directions.

1. D-glyceraldehyde-3-phosphate aldose-ketose-isomerase, EC 5.3.1.1
   glycerone phosphate <=> D-glyceraldehyde 3-phosphate  (intracellular)
   Genes: bbp285 or MetaCyc_BU307_MONOMER
   KEGG R01015

2. 1D-myo-Inositol 4-phosphate phosphohydrolase, EC 3.1.3.25
   H2O + 1D-myo-inositol 4-phosphate(2-) <=> myo-inositol + phosphate  (intracellular)
   Genes: bbp264
   KEGG R01186

3. 1D-myo-Inositol 3-phosphate phosphohydrolase, EC 3.1.3.25
   H2O + 1D-myo-inositol 3-phosphate(2-) <=> myo-inositol + phosphate  (intracellular)
   Genes: bbp264
   KEGG R01187

4. 1D-myo-Inositol 1-phosphate phosphohydrolase, EC 3.1.3.25
   H2O + 1D-myo-inositol 1-phosphate(2-) <=> myo-inositol + phosphate  (intracellular)
   Genes: bbp264
   KEGG R01185

Genes: bbp285, MetaCyc_BU307_MONOMER, bbp264

Subsystem: Inositol phosphate metabolism